Stanieria-Cyanosphaera (paromita98/RECONSTRUCTION-OF-GENOME-SCALE-METABOLIC-MODEL): aerobic respiration II (cytochrome c) (yeast)
Organism: Stanieria cyanosphaera
8 reactions and 11 genes.

1. Ferrocytochrome-c:oxygen oxidoreductase, EC 1.9.3.1
   4 H+ + O2 + 4 Cytochrome c2+ → 2 H2O + 4 Cytochrome c3+  (cytosol)
   Genes: NC_019748_1_490969_489305 and NC_019748_1_492026_491097

2. NADH:ubiquinone oxidoreductase, EC 1.6.5.9
   H+ + NADH + Q → NAD + QH2  (cytosol)
   Genes: NC_019748_1_1359953_1361935 and (NC_019748_1_2113898_2115049 or NC_019748_1_3245483_3243987 or NC_019748_1_378154_379506 or NC_019748_1_3796921_3798063 or NC_019748_1_4740778_4739333) and NC_019748_1_965586_964648

3. fumarate reductase, EC 1.3.5.1
   Fumarate + Menaquinol 8 → Succinate + Menaquinone 8  (cytosol)
   Genes: NC_019748_1_1570805_1570092 and NC_019748_1_2134632_2136218

4. fumarate reductase complex (i.e. FRD, involved in anaerobic respiration, repressed in aerobic respiration), EC 1.3.5.1
   Succinate + Ubiquinone-8 → Fumarate + Ubiquinol-8  (cytosol)
   Genes: NC_019748_1_2134632_2136218

5. fumarate reductase, EC 1.3.5.1
   Fumarate + 2-Demethylmenaquinol 8 → Succinate + 2-Demethylmenaquinone 8  (cytosol)
   Genes: NC_019748_1_1570805_1570092 and NC_019748_1_2134632_2136218

6. Succinic dehydrogenase, EC 1.3.5.1
   Succinate + Ubiquinone-6 → Fumarate + Ubiquinol-6  (cytosol)
   Genes: NC_019748_1_2134632_2136218

7. succinate dehydrogenase (menaquinol 7:0 proton), EC 1.3.5.1
   Fumarate [cytosol] + mql7 [extracellular space] ⇌ Succinate [cytosol] + Menaquinone 7 [extracellular space]
   Genes: NC_019748_1_1570805_1570092 and NC_019748_1_2134632_2136218

8. succinate dehydrogenase (methylmenaquinol 7: 0proton), EC 1.3.5.1
   Fumarate [cytosol] + methymenaquinol 7 [extracellular space] → Succinate [cytosol] + methylmenaquinone 7 [extracellular space]
   Genes: NC_019748_1_1570805_1570092 and NC_019748_1_2134632_2136218

Genes: NC_019748_1_490969_489305, NC_019748_1_492026_491097, NC_019748_1_1359953_1361935, NC_019748_1_2113898_2115049, NC_019748_1_3245483_3243987, NC_019748_1_378154_379506, NC_019748_1_3796921_3798063, NC_019748_1_4740778_4739333, NC_019748_1_965586_964648, NC_019748_1_1570805_1570092, NC_019748_1_2134632_2136218